A KEGG organism pathway
Organism: Enterobacter hormaechei subsp. xiangfangensis (Prokaryotes > Bacteria > Enterobacteria > Enterobacter)
Derived from the reference map by orthology, which does not show that the pathway is active here.

Reaction sequence 1
1) Pyruvate + Thiamin diphosphate => 2-(alpha-Hydroxyethyl)thiamine diphosphate. Pyruvate + Thiamin diphosphate <=> 2-(alpha-Hydroxyethyl)thiamine diphosphate + CO2 (R00014, EC 1.2.4.1). Catalysed by pyruvate dehydrogenase E1 component: BFV63_03765.
2) 2-(alpha-Hydroxyethyl)thiamine diphosphate + Enzyme N6-(lipoyl)lysine <=> [Dihydrolipoyllysine-residue acetyltransferase] S-acetyldihydrolipoyllysine + Thiamin diphosphate (R03270, EC 1.2.4.1). Catalysed by pyruvate dehydrogenase E1 component: BFV63_03765.
3) [Dihydrolipoyllysine-residue acetyltransferase] S-acetyldihydrolipoyllysine <=> Acetyl-CoA + Enzyme N6-(dihydrolipoyl)lysine. Acetyl-CoA + Enzyme N6-(dihydrolipoyl)lysine <=> CoA + [Dihydrolipoyllysine-residue acetyltransferase] S-acetyldihydrolipoyllysine (R02569, EC 2.3.1.12). Catalysed by pyruvate dehydrogenase E2 component (dihydrolipoyllysine-residue acetyltransferase): aceF (BFV63_03770).
* Alternative to steps 1-3: Pyruvate => Acetyl-CoA. Pyruvate + CoA + NAD+ <=> Acetyl-CoA + CO2 + NADH + H+ (R00209, EC 1.2.1.104). Catalysed by pyruvate dehydrogenase E1 component: BFV63_03765; dihydrolipoyl dehydrogenase: BFV63_03775; pyruvate dehydrogenase E2 component (dihydrolipoyllysine-residue acetyltransferase): aceF. Alternatively: 2 Reduced ferredoxin + Acetyl-CoA + CO2 + 2 H+ <=> 2 Oxidized ferredoxin + Pyruvate + CoA (R01196, EC 1.2.7.1). Catalysed by pyruvate-ferredoxin/flavodoxin oxidoreductase: BFV63_11715. Alternatively: Pyruvate + CoA + Oxidized flavodoxin <=> Acetyl-CoA + CO2 + Reduced flavodoxin (R10866, EC 1.2.8.1). Catalysed by pyruvate-ferredoxin/flavodoxin oxidoreductase: BFV63_11715.
4) Enzyme N6-(dihydrolipoyl)lysine <=> Enzyme N6-(lipoyl)lysine. Enzyme N6-(dihydrolipoyl)lysine + NAD+ <=> Enzyme N6-(lipoyl)lysine + NADH + H+ (R07618, EC 1.8.1.4). Catalysed by dihydrolipoyl dehydrogenase: BFV63_03775.

Reaction sequence 2
1) Acetyl-CoA <=> Acetyl phosphate. Acetyl-CoA + Orthophosphate <=> CoA + Acetyl phosphate (R00230, EC 2.3.1.8). Catalysed by phosphate acetyltransferase: BFV63_15220.
2) Acetyl phosphate <=> Acetate. ATP + Acetate <=> ADP + Acetyl phosphate (R00315, EC 2.7.2.1). Catalysed by acetate kinase: BFV63_15215.

Reaction sequence 3
1) Phosphoenolpyruvate + CO2 => Oxaloacetate. Orthophosphate + Oxaloacetate <=> H2O + Phosphoenolpyruvate + CO2 (R00345, EC 4.1.1.31). Catalysed by phosphoenolpyruvate carboxylase: BFV63_21510.
2) Oxaloacetate <=> (S)-Malate. (S)-Malate + NAD+ <=> Oxaloacetate + NADH + H+ (R00342, EC 1.1.1.37). Catalysed by malate dehydrogenase: BFV63_19730.

Further reactions
* (S)-Malate <=> Pyruvate + CO2. (S)-Malate + NADP+ <=> Pyruvate + CO2 + NADPH + H+ (R00216, EC 1.1.1.40). Catalysed by malate dehydrogenase (oxaloacetate-decarboxylating)(NADP+): BFV63_15695.
* Pyruvate <=> Phosphoenolpyruvate. ATP + Pyruvate + H2O <=> AMP + Phosphoenolpyruvate + Orthophosphate (R00199, EC 2.7.9.2). Catalysed by pyruvate, water dikinase: BFV63_09280.
* Phosphoenolpyruvate => Pyruvate. ATP + Pyruvate <=> ADP + Phosphoenolpyruvate (R00200, EC 2.7.1.40). Catalysed by pyruvate kinase: BFV63_09440, BFV63_13305.
* Acetyl phosphate => Acetate. Acetyl phosphate + H2O <=> Acetate + Orthophosphate (R00317, EC 3.6.1.7). Catalysed by acylphosphatase: BFV63_07705.
* Acetyl-CoA + Formate <=> Pyruvate. Acetyl-CoA + Formate <=> CoA + Pyruvate (R00212, EC 2.3.1.54). Catalysed by formate C-acetyltransferase: BFV63_07420, BFV63_19160.
* Acetate <=> Acetyl adenylate. ATP + Acetate <=> Diphosphate + Acetyl adenylate (R00316, EC 6.2.1.1). Catalysed by acetyl-CoA synthetase: BFV63_01665.
* Acetyl adenylate <=> Acetyl-CoA. Acetyl adenylate + CoA <=> AMP + Acetyl-CoA (R00236, EC 6.2.1.1). Catalysed by acetyl-CoA synthetase: BFV63_01665.
* Acetyl-CoA => Acetoacetyl-CoA. 2 Acetyl-CoA <=> CoA + Acetoacetyl-CoA (R00238, EC 2.3.1.9). Catalysed by acetyl-CoA C-acetyltransferase: BFV63_17915.
* Acetyl-CoA => (S)-Malate. (S)-Malate + CoA <=> Acetyl-CoA + H2O + Glyoxylate (R00472, EC 2.3.3.9). Catalysed by malate synthase: BFV63_01375.
* (S)-Malate <=> Pyruvate. (S)-Malate + NAD+ <=> Pyruvate + CO2 + NADH + H+ (R00214, EC 1.1.1.38). Catalysed by malate dehydrogenase (oxaloacetate-decarboxylating): BFV63_11380.
* Pyruvate => Acetate. Pyruvate + Ubiquinone + H2O <=> Acetate + Ubiquinol + CO2 (R03145, EC 1.2.5.1). Catalysed by pyruvate dehydrogenase (quinone): BFV63_07275.
* Acetyl-CoA => Malonyl-CoA. ATP + Acetyl-CoA + HCO3- <=> ADP + Orthophosphate + Malonyl-CoA (R00742, EC 6.4.1.2). Catalysed by acetyl-CoA carboxylase, biotin carboxylase subunit: BFV63_19840; acetyl-CoA carboxylase carboxyl transferase subunit alpha: BFV63_04110; acetyl-CoA carboxylase carboxyl transferase subunit beta: BFV63_15340; acetyl-CoA carboxylase biotin carboxyl carrier protein: BFV63_19835.
* Acetyl-CoA => alpha-Isopropylmalate. alpha-Isopropylmalate + CoA <=> Acetyl-CoA + 3-Methyl-2-oxobutanoic acid + H2O (R01213, EC 2.3.3.13). Catalysed by 2-isopropylmalate synthase: BFV63_03570, BFV63_17105.
* Pyruvate <=> (R)-Lactate. (R)-Lactate + Quinone <=> Pyruvate + Hydroquinone (R11591, EC 1.1.5.12). Catalysed by D-lactate dehydrogenase (quinone): BFV63_14655.
* (R)-Lactate <=> Pyruvate. (R)-Lactate + NAD+ <=> Pyruvate + NADH + H+ (R00704, EC 1.1.1.28). Catalysed by D-lactate dehydrogenase (quinone): BFV63_14655; D-lactate dehydrogenase: BFV63_10375.
* Oxaloacetate <=> Phosphoenolpyruvate. ATP + Oxaloacetate <=> ADP + Phosphoenolpyruvate + CO2 (R00341, EC 4.1.1.49). Catalysed by phosphoenolpyruvate carboxykinase (ATP): BFV63_20475.
* Phosphoenolpyruvate => Pyruvate. Nucleoside triphosphate + Pyruvate <=> NDP + Phosphoenolpyruvate (R02320, EC 2.7.1.40). Catalysed by pyruvate kinase: BFV63_09440, BFV63_13305.
* (S)-Malate <=> Fumarate. (S)-Malate <=> Fumarate + H2O (R01082, EC 4.2.1.2). Catalysed by fumarate hydratase D: BFV63_09470; fumarate hydratase, class I: BFV63_09945, BFV63_13965; fumarate hydratase, class II: BFV63_09950; fumarate hydratase E: BFV63_18260.
* Fumarate => Succinate. Quinone + Succinate <=> Hydroquinone + Fumarate (R02164, EC 1.3.5.1). Catalysed by succinate dehydrogenase flavoprotein subunit: BFV63_02000; succinate dehydrogenase iron-sulfur subunit: BFV63_01995; succinate dehydrogenase subunit C: BFV63_01990; succinate dehydrogenase subunit D: BFV63_01985.
* (S)-Malate <=> Oxaloacetate. (S)-Malate + FAD <=> Oxaloacetate + FADH2 (R01257, EC 1.1.5.4). Catalysed by malate dehydrogenase (quinone): BFV63_14925.
* (S)-Lactate => Pyruvate. (S)-Lactate + 2 Ferricytochrome c <=> Pyruvate + 2 Ferrocytochrome c + 2 H+ (R00196, EC 1.1.2.3). Catalysed by L-lactate dehydrogenase (cytochrome): lldD (BFV63_21355).
* Ethanol <=> Acetaldehyde. Ethanol + NADP+ <=> Acetaldehyde + NADPH + H+ (R00746, EC 1.1.1.2). Catalysed by alcohol/geraniol dehydrogenase (NADP+): BFV63_19625.
* Acetaldehyde <=> Acetyl-CoA. Acetaldehyde + CoA + NAD+ <=> Acetyl-CoA + NADH + H+ (R00228, EC 1.2.1.10). Catalysed by acetaldehyde dehydrogenase / alcohol dehydrogenase: BFV63_12400.
* Acetaldehyde <=> Acetate. Acetaldehyde + NAD+ + H2O <=> Acetate + NADH + H+ (R00710, EC 1.2.1.3). Catalysed by aldehyde dehydrogenase (NAD+): BFV63_02890.
* Acetaldehyde <=> Acetate. Acetaldehyde + NADP+ + H2O <=> Acetate + NADPH + H+ (R00711, EC 1.2.1.-). Catalysed by aldehyde dehydrogenase: BFV63_21280.
* Ethanol <=> Acetaldehyde. Ethanol + NAD+ <=> Acetaldehyde + NADH + H+ (R00754, EC 1.1.1.1). Catalysed by alcohol dehydrogenase: BFV63_21775; S-(hydroxymethyl)glutathione dehydrogenase / alcohol dehydrogenase: BFV63_10710; acetaldehyde dehydrogenase / alcohol dehydrogenase: BFV63_12400; alcohol dehydrogenase, propanol-preferring: BFV63_11390.
* (R)-S-Lactoylglutathione => (R)-Lactate. (R)-S-Lactoylglutathione + H2O <=> Glutathione + (R)-Lactate (R01736, EC 3.1.2.6). Catalysed by hydroxyacylglutathione hydrolase: BFV63_04250, BFV63_07535.
* (R)-Lactaldehyde <=> Methylglyoxal. (R)-Lactaldehyde + NAD+ <=> Methylglyoxal + NADH + H+ (R02527, EC 1.1.1.79). Catalysed by glyoxylate/hydroxypyruvate reductase: BFV63_07905.
* Methylglyoxal => Pyruvate. Methylglyoxal + NAD+ + H2O <=> Pyruvate + NADH + H+ (R00203, EC 1.2.1.22). Catalysed by lactaldehyde dehydrogenase / glycolaldehyde dehydrogenase: BFV63_10620.
* (S)-Lactaldehyde => (S)-Lactate. (S)-Lactaldehyde + NAD+ + H2O <=> (S)-Lactate + NADH + H+ (R01446, EC 1.2.1.22). Catalysed by lactaldehyde dehydrogenase / glycolaldehyde dehydrogenase: BFV63_10620.
* (R)-S-Lactoylglutathione <=> Methylglyoxal. (R)-S-Lactoylglutathione <=> Glutathione + Methylglyoxal (R02530, EC 4.4.1.5). Catalysed by lactoylglutathione lyase: BFV63_09630.

Other genes on the map
* BFV63_01100: bifunctional glyoxylate/hydroxypyruvate reductase B [K00090; EC 1.1.1.79, 1.1.1.81, 1.1.1.215]
* BFV63_12995: isomerase/hydrolase [K29029; EC 5.3.2.2]

The pathway described above: Pyruvate metabolism - Enterobacter hormaechei subsp. xiangfangensis
KEGG pathway exf00620
Class: Metabolism > Carbohydrate metabolism

Modules complete in this genome
* Phosphate acetyltransferase-acetate kinase pathway, acetyl-CoA => acetate (M00579)
* CAM (Crassulacean acid metabolism), dark (M00168)
* Pyruvate oxidation, pyruvate => acetyl-CoA (M00307)
